One subsystem of Brevundimonas-naejangsanensis (paromita98/RECONSTRUCTION-OF-GENOME-SCALE-METABOLIC-MODEL), a genome-scale metabolic model of Brevundimonas naejangsanensis: 30 reactions and 10 genes.

1. Acetyl-CoA:acetyl-CoA C-acetyltransferase, EC 2.3.1.9
   2 Acetyl-CoA ⇌ CoA + Acetoacetyl-CoA  (cytosol)
   Genes: NZ_CP032707_1_1318063_1319265 or NZ_CP032707_1_193219_192020 or NZ_CP032707_1_2505423_2504272 or NZ_CP032707_1_649706_648540 or NZ_CP032707_1_850440_851642

2. (S)-3-Hydroxybutanoyl-CoA:NAD+ oxidoreductase, EC 1.1.1.35
   NAD + (S)-3-Hydroxybutyryl-CoA ⇌ H+ + NADH + Acetoacetyl-CoA  (cytosol)
   Genes: NZ_CP032707_1_191874_189739 or NZ_CP032707_1_851666_853837

3. (R)-3-Hydroxybutanoyl-CoA:NADP+ oxidoreductase, EC 1.1.1.36
   H+ + NADPH + Acetoacetyl-CoA → NADP + (R)-3-Hydroxybutanoyl-CoA  (cytosol)
   Genes: NZ_CP032707_1_191874_189739 or NZ_CP032707_1_851666_853837

4. (S)-3-Hydroxybutanoyl-CoA:NADP+ oxidoreductase, EC 1.1.1.36
   2 H+ + NADPH + Acetoacetyl-CoA → NADP + 3-Hydroxybutanoyl-CoA  (cytosol)
   Genes: NZ_CP032707_1_191874_189739 or NZ_CP032707_1_851666_853837 or NZ_CP032707_1_1254636_1255478

5. 3_Hydroxybutyryl_CoA_reductase, EC 1.1.1.36
   NAD + M_3_Hydroxybutyryl_CoA ⇌ 2 H+ + NADH + Acetoacetyl-CoA  (cytosol)
   Genes: NZ_CP032707_1_191874_189739 or NZ_CP032707_1_851666_853837

6. butanoyl-CoA:acetyl-CoA C-butanoyltransferase, EC 2.3.1.9, 2.3.1.16
   Acetyl-CoA + Butyryl-CoA ⇌ CoA + 3-Oxohexanoyl-CoA  (cytosol)
   Genes: NZ_CP032707_1_1318063_1319265 or NZ_CP032707_1_649730_648540

7. (S)-Hydroxyhexanoyl-CoA:NAD+ oxidoreductase, EC 1.1.1.35
   NAD + (S)-Hydroxyhexanoyl-CoA ⇌ H+ + NADH + 3-Oxohexanoyl-CoA  (cytosol)
   Genes: NZ_CP032707_1_191874_189739 or NZ_CP032707_1_851666_853837

8. (3R)-3-Hydroxyacyl-CoA:NADP+ oxidoreductase, EC 1.1.1.36
   H+ + NADPH + 3-Oxohexanoyl-CoA ⇌ NADP + (R)-Hydroxyhexanoyl-CoA  (cytosol)
   Genes: NZ_CP032707_1_191874_189739 or NZ_CP032707_1_851666_853837

9. (S)-3-Hydroxyhexadecanoyl-CoA:NAD+ oxidoreductase, EC 1.1.1.35
   NAD + (S)-3-Hydroxyhexadecanoyl-CoA ⇌ H+ + NADH + 3-Oxopalmitoyl-CoA  (cytosol)
   Genes: NZ_CP032707_1_191874_189739 or NZ_CP032707_1_851666_853837

10. (S)-3-Hydroxydodecanoyl-CoA:NAD+ oxidoreductase, EC 1.1.1.35
   NAD + (S)-3-Hydroxydodecanoyl-CoA ⇌ H+ + NADH + 3-Oxododecanoyl-CoA  (cytosol)
   Genes: NZ_CP032707_1_191874_189739 or NZ_CP032707_1_851666_853837

11. (R)-Hydroxyacyl-CoA:NADP oxidoreductase, EC 1.1.1.36
   H+ + NADPH + 3-Oxododecanoyl-CoA ⇌ NADP + (R)-3-Hydroxydodecanoyl-CoA  (cytosol)
   Genes: NZ_CP032707_1_191874_189739 or NZ_CP032707_1_851666_853837

12. (S)-Hydroxydecanoyl-CoA:NAD+ oxidoreductase, EC 1.1.1.35
   NAD + (S)-Hydroxydecanoyl-CoA ⇌ H+ + NADH + 3-Oxodecanoyl-CoA  (cytosol)
   Genes: NZ_CP032707_1_191874_189739 or NZ_CP032707_1_851666_853837

13. (3R)-3-Hydroxyacyl-CoA:NADP+ oxidoreductase, EC 1.1.1.36
   H+ + NADPH + 3-Oxodecanoyl-CoA ⇌ NADP + (R)-Hydroxydecanoyl-CoA  (cytosol)
   Genes: NZ_CP032707_1_191874_189739 or NZ_CP032707_1_851666_853837

14. (S)-Hydroxyoctanoyl-CoA:NAD+ oxidoreductase, EC 1.1.1.35
   NAD + (S)-Hydroxyoctanoyl-CoA ⇌ H+ + NADH + 3-Oxooctanoyl-CoA  (cytosol)
   Genes: NZ_CP032707_1_191874_189739 or NZ_CP032707_1_851666_853837

15. (3R)-3-Hydroxyacyl-CoA:NADP+ oxidoreductase, EC 1.1.1.36
   H+ + NADPH + 3-Oxooctanoyl-CoA ⇌ NADP + (R)-Hydroxyoctanoyl-CoA  (cytosol)
   Genes: NZ_CP032707_1_191874_189739 or NZ_CP032707_1_851666_853837

16. 3alpha,7alpha,24-trihydroxy-5beta-cholestanoyl-CoA:NAD+ oxidoreductase, EC 1.1.1.35
   NAD + 3alpha,7alpha,24-Trihydroxy-5beta-cholestanoyl-CoA ⇌ H+ + NADH + 3alpha,7alpha-Dihydroxy-5beta-24-oxocholestanoyl-CoA  (cytosol)
   Genes: NZ_CP032707_1_191874_189739 or NZ_CP032707_1_851666_853837

17. 3alpha,7alpha,12alpha,24-tetrahydroxy-5beta-cholestanoyl-CoA:NAD+ oxidoreductase, EC 1.1.1.35
   NAD + 3alpha,7alpha,12alpha,24-Tetrahydroxy-5beta-cholestanoyl-CoA ⇌ H+ + NADH + 3alpha,7alpha,12alpha-Trihydroxy-5beta-24-oxocholestanoyl-CoA  (cytosol)
   Genes: NZ_CP032707_1_191874_189739 or NZ_CP032707_1_851666_853837

18. 3alpha,7alpha,12alpha,24-tetrahydroxy-5beta-cholestanoyl-CoA:NAD+ oxidoreductase, EC 1.1.1.35
   NAD + (24R,25R)-3alpha,7alpha,12alpha,24-Tetrahydroxy-5beta-cholestan-26- oyl-CoA ⇌ H+ + NADH + 3alpha,7alpha,12alpha-Trihydroxy-5beta-24-oxocholestanoyl-CoA  (cytosol)
   Genes: NZ_CP032707_1_191874_189739 or NZ_CP032707_1_851666_853837

19. (3S)-3-Hydroxyacyl-CoA:NAD+ oxidoreductase, EC 1.1.1.35
   NAD + (Hydroxymethylphenyl)succinyl-CoA ⇌ H+ + NADH + Benzoylsuccinyl-CoA  (cytosol)
   Genes: NZ_CP032707_1_191874_189739 or NZ_CP032707_1_851666_853837

20. (S)-3-hydroxyacyl-CoA:NAD+ oxidoreductase, EC 1.1.1.35
   H+ + NADH + 3-Oxoadipyl-CoA → NAD + (3S)-3-Hydroxyadipyl-CoA  (cytosol)
   Genes: NZ_CP032707_1_191874_189739 or NZ_CP032707_1_851666_853837

21. (3S)-3-Hydroxyacyl-CoA:NAD+ oxidoreductase, EC 1.1.1.35
   NAD + (S)-3-Hydroxyacyl-CoA ⇌ H+ + NADH + 3-Oxoacyl-CoA  (cytosol)
   Genes: NZ_CP032707_1_191874_189739 or NZ_CP032707_1_851666_853837

22. (3R)-3-Hydroxyacyl-CoA:NADP+ oxidoreductase, EC 1.1.1.36
   NADP + (R)-3-Hydroxyacyl-CoA ⇌ H+ + NADPH + 3-Oxoacyl-CoA  (cytosol)
   Genes: NZ_CP032707_1_191874_189739 or NZ_CP032707_1_851666_853837

23. (S)-3-Hydroxytetradecanoyl-CoA:NAD+ oxidoreductase, EC 1.1.1.35
   H+ + NADH + 3-Oxotetradecanoyl-CoA → NAD + (S)-3-Hydroxytetradecanoyl-CoA  (cytosol)
   Genes: NZ_CP032707_1_191874_189739 or NZ_CP032707_1_851666_853837

24. rxn07680, EC 1.1.1.35
   NAD + 3-Hydroxy-OPC8-CoA ⇌ H+ + NADH + 3-Oxo-OPC8-CoA  (cytosol)
   Genes: NZ_CP032707_1_191874_189739 or NZ_CP032707_1_851666_853837

25. rxn07684, EC 1.1.1.35
   NAD + 3-Hydroxy-OPC6-CoA ⇌ H+ + NADH + 3-Oxo-OPC6-CoA  (cytosol)
   Genes: NZ_CP032707_1_191874_189739 or NZ_CP032707_1_851666_853837

26. rxn07688, EC 1.1.1.35
   NAD + 3-Hydroxy-OPC4-CoA ⇌ H+ + NADH + 3-Oxo-OPC4-CoA  (cytosol)
   Genes: NZ_CP032707_1_191874_189739 or NZ_CP032707_1_851666_853837

27. 3-hydroxy-5-methylhex-4-enoyl-CoA:NAD+ oxidoreductase, EC 1.1.1.35
   NAD + 3-Hydroxy-5-methylhex-4-enoyl-CoA ⇌ H+ + NADH + 5-Methyl-3-oxo-4-hexenoyl-CoA  (cytosol)
   Genes: NZ_CP032707_1_191874_189739 or NZ_CP032707_1_851666_853837

28. 3-hydroxyacyl-CoA dehydrogenase (3-oxooctadecanoyl-CoA), EC 1.1.1.35
   NAD + (S)-3-Hydroxyoctadecanoyl-CoA → H+ + NADH + 3-Oxostearoyl-CoA  (cytosol)
   Genes: NZ_CP032707_1_191874_189739 or NZ_CP032707_1_851666_853837

29. (3R)-3-Hydroxyacyl-CoA:NADP+ oxidoreductase, EC 1.1.1.36
   H+ + NADPH + 3-Oxotetradecanoyl-CoA ⇌ NADP + (R)-3-hydroxytetradecanoyl-coa  (cytosol)
   Genes: NZ_CP032707_1_191874_189739 or NZ_CP032707_1_851666_853837

30. 3-Hydroxy-2-methylpropanoate:NAD+ oxidoreductase, EC 1.1.1.35
   NAD + (2R)-3-hydroxy-2-methylpropanoate ⇌ H+ + NADH + (2S)-2-methyl-3-oxopropanoate  (cytosol)
   Genes: NZ_CP032707_1_191874_189739 or NZ_CP032707_1_851666_853837 or NZ_CP032707_1_2807763_2806885

Subsystem: (R)- and (S)-3-hydroxybutanoate biosynthesis (engineered)